Nitrogen cycle - Nocardioides sp. JS614
KEGG pathway nca01310
Organism: Nocardioides sp. JS614 (Prokaryotes > Bacteria > Actinomycetota > Nocardioides)
Genes are placed on KEGG's reference pathway by orthology. The organism may not use every step.
Class: Pathway map

This map is essentially the same as map00910 Nitrogen metabolism, but an emphasis here is how chemical compounds are transformed as a biogeochemical cycle and how different microorganisms are involved in specific transformation processes represented by KEGG module M numbers. They include: nitrogen fixation of converting atmospheric nitrogen to ammonia by diazotrophs, such as Rhizobium and Klebsiella, nitrification or oxidation of ammonia to nitrite and nitrate by denitrifying bacteria, such as Nitrosospira, denitrification or reduction of nitrate ultimately to molecular nitrogen by denitrifying bacteria, such as Pseudomonas, dissimilatory nitrate reduction from nitrate to ammonia by many bacteria including Enterobacteria, and annamox or anaerobic ammonium oxidation for conversion of nitrite and ammonium ion directly to molecular nitrogen by certain Planctomycetota. In the nitrogen cycle, eukaryotes are involved only in the energy-consuming assimilatory nitrate reduction. More details of organism groups responsible for each transformation step can be viewed from Taxonomy mapping.

## Dissimilatory nitrate reduction, nitrate => ammonia (module M00530, complete in this genome)
1) Nitrate => Nitrite. Nitrite + Acceptor + H2O <=> Nitrate + Reduced acceptor (R00798, EC 1.7.99.-). Catalysed by assimilatory nitrate reductase electron transfer subunit: Noca_0351; nitrate reductase / nitrite oxidoreductase, alpha subunit: Noca_1346; nitrate reductase / nitrite oxidoreductase, beta subunit: Noca_1347; assimilatory nitrate reductase catalytic subunit: Noca_0350; nitrate reductase gamma subunit: Noca_1349. Alternatively: Nitrate + Hydroquinone <=> Nitrite + Quinone + H2O (R09497, EC 1.7.5.1). Catalysed by nitrate reductase / nitrite oxidoreductase, alpha subunit: Noca_1346; nitrate reductase / nitrite oxidoreductase, beta subunit: Noca_1347; nitrate reductase gamma subunit: Noca_1349.
2) Nitrite => Ammonia. Ammonia + 3 NAD+ + 2 H2O <=> Nitrite + 3 NADH + 3 H+ (R00787, EC 1.7.1.15). Catalysed by nitrite reductase (NADH) large subunit: Noca_0352; nitrite reductase (NADH) small subunit: Noca_0353, Noca_4025.

## Denitrification, nitrate => nitrogen (module M00529, partly present)
1) Nitrate => Nitrite. Reaction R00798 (Noca_0351, Noca_1346, Noca_1347, Noca_0350, Noca_1349), as in step 1 of module M00530.
2) Nitrite => Nitric oxide. Nitric oxide + H2O + Ferricytochrome c <=> Nitrite + Ferrocytochrome c + H+ (R00783, EC 1.7.2.1). Catalysed by nitrite reductase (NO-forming): Noca_2101. Alternatively: Nitric oxide + H2O + Oxidized azurin <=> Nitrite + Reduced azurin + H+ (R00785, EC 1.7.2.1). Catalysed by nitrite reductase (NO-forming): Noca_2101.
3) Nitric oxide => Nitrous oxide. Reaction R00294. No gene is listed for this step.
4) Nitrous oxide => Nitrogen. Reaction R02804. No gene is listed for this step.

## Modules complete in this genome
Dissimilatory nitrate reduction, nitrate => ammonia (M00530)
